A KEGG organism pathway
Organism: Betaproteobacteria bacterium UKL13-2 (Prokaryotes > Bacteria > Betaproteobacteria > unclassified Betaproteobacteria)
Projected from a reference pathway through KEGG orthologs, so not all of it need apply to this organism.

[Reactions]
- L-Glutamate => 2-Oxoglutarate. L-Glutamate + NAD+ + H2O <=> 2-Oxoglutarate + Ammonia + NADH + H+ (R00243, EC 1.4.1.2). Catalysed by glutamate dehydrogenase: AEM42_08545.
- Taurine => 5-L-Glutamyl-taurine. (5-L-Glutamyl)-peptide + Taurine <=> Peptide + 5-L-Glutamyl-taurine (R01687, EC 2.3.2.2). Catalysed by gamma-glutamyltranspeptidase / glutathione hydrolase: AEM42_08330, AEM42_12080, AEM42_14025.

This pathway is Taurine and hypotaurine metabolism - Betaproteobacteria bacterium UKL13-2.
KEGG pathway beb00430
Class: Metabolism > Metabolism of other amino acids
